Cyanoamino acid metabolism in Bifidobacterium animalis subsp. lactis B420
Subsystem of Path2Models BMID000000142560, a genome-scale metabolic model of Bifidobacterium animalis subsp. lactis B420. It holds 5 reactions and 2 genes.
The model assigns no subsystems; reactions are grouped by the KEGG pathway of their KEGG reaction, so a group may be only a fragment of its pathway. Arrows are two-way because the pipeline did not curate directions.

1. RXN-5341.c (MNXR22682_i), EC 3.2.1.21
   H2O + linamarin <-> beta-D-glucose + 2-hydroxy-2-methylpropanenitrile  (intracellular)
   Genes: W7Y_0045 or W7Y_1546

2. RXN-9674.c (MNXR23958_i), EC 3.2.1.21
   beta-D-glucose + (2R)-2-hydroxy-2-methylbutanenitrile <-> lotaustralin + H2O  (intracellular)
   Genes: W7Y_0045 or W7Y_1546

3. RXN-9588.c (MNXR12066_i), EC 3.2.1.-, 3.2.1.21
   H2O + dhurrin <-> beta-D-glucose + (S)-4-hydroxymandelonitrile  (intracellular)
   Genes: W7Y_0045 or W7Y_1546

4. amygdalin beta-glucosidase (MNXR8496_i), EC 3.2.1.117, 3.2.1.21
   H2O + (R)-amygdalin <-> (R)-prunasin + D-glucopyranose  (intracellular)
   Genes: W7Y_0045 or W7Y_1546

5. (R)-Prunasin beta-D-glucohydrolase (MNXR8497_i), EC 3.2.1.118, 3.2.1.21
   H2O + (R)-prunasin <-> mandelonitrile + D-glucopyranose  (intracellular)
   Genes: W7Y_0045 or W7Y_1546

Genes: W7Y_0045, W7Y_1546